Peptide metabolism in Escherichia coli TA271
Subsystem of AGORA2 Escherichia coli TA271, a genome-scale metabolic model of Escherichia coli TA271, version 2.01. It holds 18 reactions and 8 genes.

- L-alanyl-L-aspartate + H2O ⇌ L-alanine + L-aspartate in the cytosol. Hydrolysis of L-alanyl-L-aspartate (EC 3.4.11.23), encoded by ECLG_RS21375 or ECLG_RS00305 or ECLG_RS09720 or ECLG_RS17385 or ECLG_RS20655 or ECLG_RS17915 or ECLG_RS09085 or (ECLG_RS17915 or ECLG_RS22575). MetaNetX MNXR63966.
- L-alanyl-L-glutamine + H2O ⇌ L-alanine + L-glutamine in the cytosol. Hydrolysis of L-alanyl-L-glutamine (EC 3.4.11.23), encoded by ECLG_RS21375 or ECLG_RS00305 or ECLG_RS09720 or ECLG_RS17385 or ECLG_RS20655 or ECLG_RS17915 or ECLG_RS09085 or (ECLG_RS22575 or ECLG_RS17915). MetaNetX MNXR63967.
- L-alanyl-L-glutamate + H2O ⇌ L-alanine + L-glutamate in the cytosol. Hydrolysis of L-alanyl-L-glutamate (EC 3.4.11.23), encoded by ECLG_RS21375 or ECLG_RS00305 or ECLG_RS09720 or ECLG_RS17385 or ECLG_RS20655 or ECLG_RS17915 or ECLG_RS09085 or (ECLG_RS22575 or ECLG_RS17915). MetaNetX MNXR46338.
- L-alanylglycine + H2O ⇌ L-alanine + Glycine in the cytosol. Hydrolysis of L-alanylglycine (EC 3.4.11.23), encoded by ECLG_RS21375 or ECLG_RS00305 or ECLG_RS09720 or ECLG_RS17385 or ECLG_RS20655 or ECLG_RS17915 or ECLG_RS09085 or (ECLG_RS17915 or ECLG_RS22575). MetaNetX MNXR63968.
- L-alanyl-L-histidine + H2O ⇌ L-alanine + L-histidine in the cytosol. Hydrolysis of L-alanyl-L-histidine (EC 3.4.11.23), encoded by ECLG_RS21375 or ECLG_RS00305 or ECLG_RS09720 or ECLG_RS17385 or ECLG_RS20655 or ECLG_RS17915 or ECLG_RS09085 or (ECLG_RS17915 or ECLG_RS22575). MetaNetX MNXR63969.
- L-alanyl-L-leucine + H2O ⇌ L-alanine + L-leucine in the cytosol. Hydrolysis of L-alanyl-L-leucine (EC 3.4.11.23), encoded by ECLG_RS21375 or ECLG_RS00305 or ECLG_RS09720 or ECLG_RS17385 or ECLG_RS20655 or ECLG_RS17915 or ECLG_RS09085 or (ECLG_RS22575 or ECLG_RS17915). MetaNetX MNXR14387.
- L-alanyl-L-threonine + H2O ⇌ L-alanine + L-threonine in the cytosol. Hydrolysis of L-alanyl-L-threonine (EC 3.4.11.23), encoded by ECLG_RS21375 or ECLG_RS00305 or ECLG_RS09720 or ECLG_RS17385 or ECLG_RS20655 or ECLG_RS17915 or ECLG_RS09085 or (ECLG_RS22575 or ECLG_RS17915). MetaNetX MNXR80879.
- H2O + L-methionyl-L-alanine ⇌ L-alanine + L-methionine in the cytosol. Hydrolysis of L-methionyl-L-alanine (EC 3.4.11.23), encoded by ECLG_RS21375 or ECLG_RS00305 or ECLG_RS09720 or ECLG_RS17385 or ECLG_RS20655 or ECLG_RS17915 or ECLG_RS09085 or (ECLG_RS22575 or ECLG_RS17915). MetaNetX MNXR80876.
- Glycyl-L-methionine + H2O ⇌ Glycine + L-methionine in the cytosol. Hydrolysis of Glycyl-L-methionine (EC 3.4.11.23), encoded by ECLG_RS21375 or ECLG_RS00305 or ECLG_RS09720 or ECLG_RS17385 or ECLG_RS20655 or ECLG_RS17915 or ECLG_RS09085 or (ECLG_RS17915 or ECLG_RS22575). MetaNetX MNXR63965.
- Glycyl-L-asparagine + H2O ⇌ L-asparagine + Glycine in the cytosol. Hydrolysis of Glycyl-L-asparagine (EC 3.4.11.23), encoded by ECLG_RS21375 or ECLG_RS00305 or ECLG_RS09720 or ECLG_RS17385 or ECLG_RS20655 or ECLG_RS17915 or ECLG_RS09085 or (ECLG_RS17915 or ECLG_RS22575). MetaNetX MNXR63971.
- Glycyl-L-aspartate + H2O ⇌ L-aspartate + Glycine in the cytosol. Hydrolysis of Glycyl-L-aspartate (EC 3.4.11.23), encoded by ECLG_RS21375 or ECLG_RS00305 or ECLG_RS09720 or ECLG_RS17385 or ECLG_RS20655 or ECLG_RS17915 or ECLG_RS09085 or (ECLG_RS17915 or ECLG_RS22575). MetaNetX MNXR63975.
- Glycyl-L-glutamine + H2O ⇌ L-glutamine + Glycine in the cytosol. Hydrolysis of Glycyl-L-glutamine (EC 3.4.11.23), encoded by ECLG_RS21375 or ECLG_RS00305 or ECLG_RS09720 or ECLG_RS17385 or ECLG_RS20655 or ECLG_RS17915 or ECLG_RS09085 or (ECLG_RS17915 or ECLG_RS22575). MetaNetX MNXR63972.
- Glycyl-L-glutamate + H2O ⇌ L-glutamate + Glycine in the cytosol. Hydrolysis of Glycyl-L-glutamate (EC 3.4.11.23), encoded by ECLG_RS21375 or ECLG_RS00305 or ECLG_RS09720 or ECLG_RS17385 or ECLG_RS20655 or ECLG_RS17915 or ECLG_RS09085 or (ECLG_RS17915 or ECLG_RS22575). MetaNetX MNXR63973.
- Glycylleucine + H2O ⇌ Glycine + L-leucine in the cytosol. Hydrolysis of Glycylleucine (EC 3.4.11.2), encoded by ECLG_RS21375 or ECLG_RS00305 or ECLG_RS09720 or ECLG_RS17385 or ECLG_RS20655 or ECLG_RS17915 or ECLG_RS09085 or (ECLG_RS22575 or ECLG_RS17915). MetaNetX MNXR100349.
- Glycylphenylalanine + H2O ⇌ Glycine + L-phenylalanine in the cytosol. Hydrolysis of Glycylphenylalanine (EC 3.4.11.2), encoded by ECLG_RS21375 or ECLG_RS00305 or ECLG_RS09720 or ECLG_RS17385 or ECLG_RS20655 or ECLG_RS17915 or ECLG_RS09085 or (ECLG_RS17915 or ECLG_RS22575). MetaNetX MNXR100357.
- Glycylproline + H2O ⇌ Glycine + L-proline in the cytosol. Hydrolysis of Prolylglycine (EC 3.4.13.18), encoded by ECLG_RS21375 or ECLG_RS00305 or ECLG_RS09720 or ECLG_RS17385 or ECLG_RS20655 or ECLG_RS17915 or ECLG_RS09085 or (ECLG_RS22575 or ECLG_RS17915). MetaNetX MNXR100360.
- Glycyl-L-tyrosine + H2O ⇌ Glycine + L-tyrosine in the cytosol. Hydrolysis of Glycyl-L-tyrosine (EC 3.4.11.23), encoded by ECLG_RS21375 or ECLG_RS00305 or ECLG_RS09720 or ECLG_RS17385 or ECLG_RS20655 or ECLG_RS17915 or ECLG_RS09085 or (ECLG_RS17915 or ECLG_RS22575). MetaNetX MNXR29607.
- Gly-Cys + H2O → L-cysteine + Glycine in the cytosol. Gly-Cys aminopeptidase, encoded by ECLG_RS21375 or ECLG_RS00305 or ECLG_RS09720 or ECLG_RS17385 or ECLG_RS20655 or ECLG_RS17915 or ECLG_RS09085 or (ECLG_RS22575 or ECLG_RS17915). MetaNetX MNXR29604.